A KEGG organism pathway
Organism: Acinetobacter sp. Ac-14 (Prokaryotes > Bacteria > other Gammaproteobacteria > Acinetobacter)
The steps and any description are KEGG's general ones. This genome's genes are matched to them by orthology.
Only part of this genome's gene assignments is listed here.

[Reaction sequence 1]
Step 1: 3-Phospho-D-glycerate <=> 3-Phosphonooxypyruvate. 3-Phospho-D-glycerate + NAD+ <=> 3-Phosphonooxypyruvate + NADH + H+ (R01513, EC 1.1.1.95). Catalysed by D-3-phosphoglycerate dehydrogenase / 2-oxoglutarate reductase: serA (IOD65_02710).
Step 2: 3-Phosphonooxypyruvate <=> O-Phospho-L-serine. O-Phospho-L-serine + 2-Oxoglutarate <=> 3-Phosphonooxypyruvate + L-Glutamate (R04173, EC 2.6.1.52). Catalysed by phosphoserine aminotransferase: serC (IOD65_05685).
Step 3: O-Phospho-L-serine => L-Serine. O-Phospho-L-serine + H2O <=> L-Serine + Orthophosphate (R00582, EC 3.1.3.3). Catalysed by phosphoserine phosphatase: serB (IOD65_01490); phosphoserine / homoserine phosphotransferase: thrH (IOD65_04520).

[Further reactions]
* 4-Phospho-L-aspartate => L-Aspartate 4-semialdehyde. L-Aspartate 4-semialdehyde + Orthophosphate + NADP+ <=> 4-Phospho-L-aspartate + NADPH + H+ (R02291, EC 1.2.1.11). Catalysed by aspartate-semialdehyde dehydrogenase: asd (IOD65_17505).
* L-Aspartate 4-semialdehyde => L-2,4-Diaminobutanoate. L-Glutamate + L-Aspartate 4-semialdehyde <=> 2-Oxoglutarate + L-2,4-Diaminobutanoate (R06977, EC 2.6.1.76). Catalysed by diaminobutyrate-2-oxoglutarate transaminase: IOD65_06315.
* L-Homoserine => O-Phospho-L-homoserine. ATP + L-Homoserine <=> ADP + O-Phospho-L-homoserine (R01771, EC 2.7.1.39). Catalysed by phosphoserine / homoserine phosphotransferase: thrH.
* Choline => Betaine aldehyde. Choline + Acceptor <=> Betaine aldehyde + Reduced acceptor (R01025, EC 1.1.99.1). Catalysed by choline dehydrogenase: betA (IOD65_15005).
* Aminoacetone => Methylglyoxal. Aminoacetone + H2O + Oxygen <=> Methylglyoxal + Ammonia + Hydrogen peroxide (R02529, EC 1.4.3.21). Catalysed by primary-amine oxidase: tynA (IOD65_09545).
* L-Serine <=> D-Serine (R00589, EC 5.1.1.10). Catalysed by amino-acid racemase: alr (IOD65_12275).
* L-Serine => Phosphatidylserine. CDP-diacylglycerol + L-Serine <=> CMP + Phosphatidylserine (R01800, EC 2.7.8.8). Catalysed by CDP-diacylglycerol---serine O-phosphatidyltransferase: pssA (IOD65_03400).
* D-Glycerate => 2-Phospho-D-glycerate. D-Glycerate + ATP <=> 2-Phospho-D-glycerate + ADP (R08572, EC 2.7.1.165). Catalysed by glycerate 2-kinase: IOD65_05575.

[Other genes on the map]
* gcvH (IOD65_11190): glycine cleavage system H protein [K02437]

The pathway described above: Glycine, serine and threonine metabolism - Acinetobacter sp. Ac-14
KEGG pathway acic00260
Class: Metabolism > Amino acid metabolism

[Modules complete in this genome]
* Serine biosynthesis, glycerate-3P => serine (M00020)
